ethylene glycol biosynthesis (engineered) in an organism or community that the file does not name
Subsystem of filtered-Reactions.tbl (DriesClose/Validation-PaRMMoSaHN), a genome-scale metabolic model of an organism or community that the file does not name. It holds 5 reactions and 6 genes.

reaction | equation | compartment | EC | gene rule | PMID
rxn00536_c0: Ethanol:NADP+ oxidoreductase | NADP + Ethanol <-> H+ + NADPH + Acetaldehyde | cytosol | 1.1.1.2 | KDHFCO_12640 | -
rxn00765_c0: Glycerol:NADP+ oxidoreductase | NADP + Glycerol <-> H+ + NADPH + D-Glyceraldehyde | cytosol | 1.1.1.21, 1.1.1.139 | KDHFCO_01455 or KDHFCO_01865 or KDHFCO_06540 or KDHFCO_10675 or KDHFCO_12640 | -
rxn01753_c0: D-Xylonate hydro-lyase | D-Xylonate -> H2O + 2-Dehydro-3-deoxy-D-xylonate | cytosol | 4.2.1.82 | KDHFCO_06695 | -
rxn01939_c0: indole-3-ethanol:NADP+ oxidoreductase | NADP + Tryptophol <-> H+ + NADPH + Indoleacetaldehyde | cytosol | 1.1.1.2 | KDHFCO_12640 | -
rxn03546_c0: 6-Hydroxyhexanoate:NADP+ oxidoreductase | NADP + 6-Hydroxyhexanoate <-> H+ + NADPH + 6-Oxohexanoate | cytosol | 1.1.1.2 | KDHFCO_12640 | -

Genes: KDHFCO_12640, KDHFCO_01455, KDHFCO_01865, KDHFCO_06540, KDHFCO_10675, KDHFCO_06695